One subsystem of Model Exported from COBRA Toolbox (emilpaulitz/PCM), a genome-scale metabolic model of Arabidopsis thaliana: 45 reactions and 48 genes.

- adenylo-succinate → Adenosine 5-monophosphate + Fumarate in the chloroplast. N6-(1,2-dicarboxyethyl)AMP AMP-lyase (fumarate-forming) (EC 4.3.2.2), encoded by LOC103701015.
- Adenosine 5-triphosphate + Adenosine 5-monophosphate ⇌ 2 Adenosine 5-diphosphate in the chloroplast. ATP:AMP phosphotransferase (EC 2.7.4.3), encoded by LOC103716608 or LOC120111363.
- Adenosine 5-triphosphate + H+, proton + IDP ⇌ Adenosine 5-diphosphate + ITP in the chloroplast. ATP:IDP phosphotransferase (EC 2.7.4.6), encoded by LOC103712527 or LOC103714470 or lcl_NC_052398.1_prot_XP_008797299.3_1545 or lcl_NC_052402.1_prot_XP_026663227.1_945.
- Adenosine 5-triphosphate + Uridine 5-phosphate ⇌ Adenosine 5-diphosphate + Uridine diphosphate in the chloroplast. ATP:UMP phosphotransferase (EC 2.7.4.14, 2.7.4.22), encoded by AT3G18680 [At3g18680].
- Adenosine 5-triphosphate + H+, proton + dTDP ⇌ Adenosine 5-diphosphate + dTTP in the chloroplast. ATP:dTDP phosphotransferase (EC 2.7.4.6), encoded by NDPK3 [At4g11010] or NDPK2 [At5g63310] or AT4G23900 [At4g23900].
- Adenosine 5-triphosphate + H+, proton + dCDP ⇌ Adenosine 5-diphosphate + dCTP in the chloroplast. ATP:dCDP phosphotransferase (EC 2.7.4.6), encoded by NDPK3 [At4g11010] or NDPK2 [At5g63310] or AT4G23900 [At4g23900].
- Adenosine 5-triphosphate + dUDP ⇌ Adenosine 5-diphosphate + dUTP in the chloroplast. ATP:dUDP phosphotransferase (EC 2.7.4.6), encoded by NDPK3 [At4g11010] or NDPK2 [At5g63310] or AT4G23900 [At4g23900].
- Adenosine 5-triphosphate + GMP ⇌ Adenosine 5-diphosphate + Guanosine diphosphate + 2 H+, proton in the chloroplast. ATP:GMP phosphotransferase (EC 2.7.4.8), encoded by AT3G06200 [At3g06200]. Imported from aragem model, gpr from Uniprot
- Adenosine 5-triphosphate + Cytidine 5-monophosphate ⇌ Adenosine 5-diphosphate + CDP in the chloroplast. ATP:CMP phosphotransferase (EC 2.7.4.14, 2.7.4.25), encoded by A0A699GDF5. Imported from aragem model, gpr from Uniprot
- Adenosine 5-diphosphate + Thioredoxin → H2O, water + dADP + Thioredoxin disulfide in the chloroplast. 2'-deoxyadenosine 5'-diphosphate:oxidized-thioredoxin 2'-oxidoreductase (EC 1.17.4.1), no gene assigned. Evidence and GPR from Uniprot or BRENDA
- H2O, water + Adenosine 5-triphosphate → Diphosphate, Pyrophosphate + Adenosine 5-monophosphate + H+, proton in the chloroplast. ATP pyrophosphohydrolase (EC 3.1.4.1, 3.6.1.8, 3.6.1.9), no gene assigned.
- Diphosphate, Pyrophosphate + Adenosine 5-monophosphate ⇌ 5-Phosphoribosyl 1-pyrophosphate + Adenine in the chloroplast. AMP:diphosphate phospho-D-ribosyltransferase (EC 2.4.2.7), encoded by APT1 [At1g27450].
- Diphosphate, Pyrophosphate + Uridine 5-phosphate ⇌ Uracil + 5-Phosphoribosyl 1-pyrophosphate in the chloroplast. UMP:diphosphate phospho-alpha-D-ribosyltransferase (EC 2.4.2.9), encoded by UPP [At3g53900].
- H2O, water + Adenosine 5-monophosphate → Orthophosphate + Adenosine in the chloroplast. adenosine 5'-monophosphate phosphohydrolase (EC 3.1.3.5), encoded by GRMZM2G044819_T01.CDS or GRMZM2G044819_T02.CDS or GRMZM2G044819_T03.CDS. Evidence and GPR from Uniprot or BRENDA
- Adenosine 5-triphosphate + Adenosine → Adenosine 5-diphosphate + Adenosine 5-monophosphate + H+, proton in the chloroplast. ATP:adenosine 5'-phosphotransferase (EC 2.7.1.20), encoded by GRMZM2G144245_T01.CDS or GRMZM2G051842_T01.CDS or GRMZM2G171400_T01.CDS or GRMZM2G473104_T01.CDS or GRMZM2G072091_T01.CDS or GRMZM2G121128_T01.CDS or GRMZM2G051842_T02.CDS. Evidence and GPR from Uniprot or BRENDA
- H2O, water + Adenosine 5-monophosphate + H+, proton → Ammonia + Inosine 5-Monophosphate in the chloroplast. AMP aminohydrolase (EC 3.5.4.17, 3.5.4.6), encoded by Potri.006G102000 or Potri.016G119300 or Potri.010G034800. Evidence and GPR from Uniprot or BRENDA
- H2O, water + NAD+ + H+, proton + Inosine 5-Monophosphate ⇌ NADH + Xanthosine 5'-phosphate in the chloroplast. IMP:NAD+ oxidoreductase (EC 1.1.1.205), encoded by GRMZM2G035042_T01.CDS. Evidence and GPR from Uniprot or BRENDA
- H2O, water + Adenosine 5-triphosphate + Glutamine + Xanthosine 5'-phosphate → Diphosphate, Pyrophosphate + Adenosine 5-monophosphate + Glutamate + 2 H+, proton + GMP in the chloroplast. xanthosine-5'-phosphate:L-glutamine amido-ligase (AMP-forming) (EC 6.3.5.2), encoded by GRMZM2G029573_T02.CDS or GRMZM2G029573_T03.CDS or GRMZM2G029573_T04.CDS or GRMZM2G147450_T03.CDS or GRMZM2G147450_T01.CDS or GRMZM2G147450_T02.CDS or GRMZM2G029573_T01.CDS. Evidence and GPR from Uniprot or BRENDA
- Adenosine 5-triphosphate + H+, proton + dGDP → Adenosine 5-diphosphate + dGTP in the chloroplast. ATP:dGDP phosphotransferase (EC 2.7.4.6), encoded by NDPK3 [At4g11010] or NDPK2 [At5g63310] or AT4G23900 [At4g23900].
- Adenosine 5-triphosphate + H+, proton + dTMP → Adenosine 5-diphosphate + dTDP in the chloroplast. ATP:dTMP phosphotransferase (EC 2.7.4.12, 2.7.4.9), no gene assigned. Imported from aragem model, gpr from Uniprot
- Adenosine 5-triphosphate + H+, proton + Deoxyuridine → Adenosine 5-diphosphate + dUMP in the chloroplast. ATP:deoxyuridine 5'-phosphotransferase (EC 2.7.1.145, 2.7.1.21), no gene assigned. Imported from aragem model, gpr from Uniprot
- NADPH + H+, proton + 5,10-Methylenetetrahydrofolate + dUMP → NADP+ + 5,6,7,8-Tetrahydrofolate + dTMP in the chloroplast. 5,10-methylenetetrahydrofolate,NADPH:dUMP C-methyltransferase (EC 2.1.1.148), encoded by GRMZM2G003109_T01.CDS or GRMZM2G161337_T02.CDS or GRMZM2G161337_T01.CDS or GRMZM2G161337_T03.CDS or AC206201.3_FGT004.CDS. Evidence and GPR from Uniprot or BRENDA
- Guanosine diphosphate + 3 H+, proton + Thioredoxin → H2O, water + dGDP + Thioredoxin disulfide in the chloroplast. 2'-deoxyguanosine 5'-diphosphate:oxidized-thioredoxin 2'-oxidoreductase (EC 1.17.4.1), no gene assigned. Evidence and GPR from Uniprot or BRENDA
- H2O, water + Guanosine triphosphate → Orthophosphate + Guanosine diphosphate + H+, proton in the chloroplast. GTP phosphohydrolase (EC 3.6.1.5, 3.6.5.1, 3.6.5.2, 3.6.5.3), encoded by OtCpg00250. Imported from aragem model, gpr from Uniprot
- 3 H+, proton + CDP + Thioredoxin → H2O, water + dCDP + Thioredoxin disulfide in the chloroplast. 2'-deoxycytidine diphosphate:oxidized-thioredoxin 2'-oxidoreductase (EC 1.17.4.1), no gene assigned. Evidence and GPR from Uniprot or BRENDA
- H2O, water + Cytidine 5-monophosphate → Orthophosphate + Cytidine in the chloroplast. cytidine-5'-monophosphate phosphohydrolase (EC 3.1.3.5, 3.1.3.91), encoded by GRMZM2G044819_T01.CDS or GRMZM2G044819_T02.CDS or GRMZM2G044819_T03.CDS. Evidence and GPR from Uniprot or BRENDA
- Adenosine 5-triphosphate + Cytidine → Adenosine 5-diphosphate + Cytidine 5-monophosphate + H+, proton in the chloroplast. ATP:cytidine 5'-phosphotransferase (EC 2.7.1.213, 2.7.1.48), encoded by UKL2 [At3g27190] or UK/UPRT1 [At5g40870]. Imported from aragem model, gpr from Uniprot
- H2O, water + H+, proton + dUTP → Diphosphate, Pyrophosphate + dUMP in the chloroplast. dUTP nucleotidohydrolase (EC 3.6.1.23), encoded by unknown gene. Evidence and GPR from Uniprot or BRENDA
- H2O, water + H+, proton + Cytidine → Ammonia + Uridine in the chloroplast. cytidine aminohydrolase (EC 3.5.4.5), encoded by Potri.006G150600 or Potri.018G066400. Evidence and GPR from Uniprot or BRENDA
- Adenosine 5-triphosphate + Uridine → Adenosine 5-diphosphate + H+, proton + Uridine 5-phosphate in the chloroplast. ATP:uridine 5'-phosphotransferase (EC 2.7.1.213, 2.7.1.48), encoded by UKL2 [At3g27190] or UK/UPRT1 [At5g40870]. Imported from aragem model, gpr from Uniprot
- Formate + Uridine triphosphate + H+, proton → H2O, water + CO2, carbon dioxide + dUTP in the chloroplast. UTP:formate 2'-oxidoreductase (EC 1.1.98.6), no gene assigned. Evidence and GPR from Uniprot or BRENDA
- H2O, water + Uridine 5-phosphate → Orthophosphate + Uridine in the chloroplast. uridine 5'-monophosphate phosphohydrolase (EC 3.1.3.5), encoded by GRMZM2G044819_T01.CDS or GRMZM2G044819_T02.CDS or GRMZM2G044819_T03.CDS. Evidence and GPR from Uniprot or BRENDA
- Guanosine triphosphate + Uridine → Guanosine diphosphate + H+, proton + Uridine 5-phosphate in the chloroplast. GTP:uridine 5'-phosphotransferase (EC 2.7.1.48), encoded by UKL2 [At3g27190] or UK/UPRT1 [At5g40870]. Imported from aragem model, gpr from Uniprot
- Adenosine 5-triphosphate + H+, proton + Guanosine → Adenosine 5-diphosphate + GMP in the chloroplast. ATP:guanosine 5'-phosphotransferase (EC 2.7.1.73), no gene assigned. Evidence and GPR from Uniprot or BRENDA
- H2O, water + GMP → Orthophosphate + 2 H+, proton + Guanosine in the chloroplast. guanosine 5'-monophosphate phosphohydrolase (EC 3.1.3.5), encoded by GRMZM2G044819_T01.CDS or GRMZM2G044819_T02.CDS or GRMZM2G044819_T03.CDS. Evidence and GPR from Uniprot or BRENDA
- H2O, water + H+, proton + Deoxycytidine → Ammonia + Deoxyuridine in the chloroplast. deoxycytidine aminohydrolase (EC 3.5.4.5), encoded by Potri.006G150600 or Potri.018G066400. Evidence and GPR from Uniprot or BRENDA
- H2O, water + H+, proton + dCMP → Ammonia + dUMP in the chloroplast. dCMP aminohydrolase (EC 3.5.4.12), encoded by Potri.012G097800 or Potri.015G096400. Evidence and GPR from Uniprot or BRENDA
- Adenosine 5-triphosphate + Guanosine diphosphate → Adenosine 5-diphosphate + Guanosine triphosphate in the chloroplast. ATP:GDP phosphotransferase (EC 2.7.4.6), encoded by LOC103712527 or LOC103714470 or lcl_NC_052398.1_prot_XP_008797299.3_1545 or lcl_NC_052402.1_prot_XP_026663227.1_945.
- Guanosine triphosphate + Cytidine → Guanosine diphosphate + Cytidine 5-monophosphate + H+, proton in the chloroplast. GTP:cytidine 5'-phosphotransferase (EC 2.7.1.48), encoded by UKL2 [At3g27190] or UK/UPRT1 [At5g40870]. Imported from aragem model, gpr from Uniprot
- H2O, water + dCTP → Ammonia + 3 H+, proton + dUTP in the chloroplast. dCTP aminohydrolase (EC 3.5.4.13), no gene assigned. Evidence and GPR from Uniprot or BRENDA
- Adenosine 5-triphosphate + Ammonia + Xanthosine 5'-phosphate → Diphosphate, Pyrophosphate + Adenosine 5-monophosphate + 2 H+, proton + GMP in the chloroplast. xanthosine-5'-phosphate:ammonia ligase (AMP-forming) (EC 6.3.5.2), no gene assigned. Evidence and GPR from Uniprot or BRENDA
- Adenosine 5-triphosphate + dADP → Adenosine 5-diphosphate + dATP in the chloroplast. ATP:dADP phosphotransferase (EC 2.7.4.6), encoded by LOC103712527 or LOC103714470 or lcl_NC_052398.1_prot_XP_008797299.3_1545 or lcl_NC_052402.1_prot_XP_026663227.1_945.
- Adenosine 5-triphosphate + CDP → Adenosine 5-diphosphate + Cytidine triphosphate in the chloroplast. ATP:CDP phosphotransferase (EC 2.7.4.6), encoded by LOC103712527 or LOC103714470 or lcl_NC_052398.1_prot_XP_008797299.3_1545 or lcl_NC_052402.1_prot_XP_026663227.1_945.
- Adenosine 5-triphosphate + Uridine diphosphate → Adenosine 5-diphosphate + Uridine triphosphate in the chloroplast. ATP:UDP phosphotransferase (EC 2.7.4.6), encoded by LOC103712527 or LOC103714470 or lcl_NC_052398.1_prot_XP_008797299.3_1545 or lcl_NC_052402.1_prot_XP_026663227.1_945.
- Uridine diphosphate + Thioredoxin → H2O, water + dUDP + Thioredoxin disulfide in the chloroplast. 2'-deoxyuridine 5'-diphosphate:oxidized-thioredoxin 2'-oxidoreductase (EC 1.17.4.1), no gene assigned. Evidence and GPR from Uniprot or BRENDA

Subsystem: Nucleotide metabolism